Aminoacyl-tRNA biosynthesis in Chlamydia trachomatis L2b/795
Subsystem of Path2Models BMID000000142205, a genome-scale metabolic model of Chlamydia trachomatis L2b/795. It holds 26 reactions and 42 genes.
The model assigns no subsystems; reactions are grouped by the KEGG pathway of their KEGG reaction, so a group may be only a fragment of its pathway. Arrows are two-way because the pipeline did not curate directions.

reaction | equation | compartment | EC | gene rule | PMID
MNXR55425_i: 10-Formyltetrahydrofolate:L-methionyl-tRNA N-formyltransferase | (6S)-5,6,7,8-tetrahydrofolate + N-formylmethionyl-tRNA(fMet) <=> 10-formyltetrahydrofolate(2-) + Met-tRNA(Met) | intracellular | 2.1.2.9 | L2B795_00557 | -
MNXR48613_i: L-Methionine:tRNAMet ligase (AMP-forming) | H(+) + diphosphate(3-) + AMP + Met-tRNA(Met) <=> ATP + L-methionine zwitterion + tRNA(Met) | intracellular | 6.1.1.10 | L2B795_00034 or MetaCyc_GJU4_33_MONOMER | -
MNXR55176_i: L-Cysteine:tRNA(Cys) ligase (AMP-forming) | H(+) + ATP + L-cysteine zwitterion + tRNA(Cys) <=> diphosphate(3-) + AMP + L-cysteinyl-tRNA(Cys) | intracellular | 6.1.1.16 | L2B795_00831 or MetaCyc_GJU4_831_MONOMER | -
MNXR48752_i: L-glutamate:tRNA(Glu) ligase (AMP-forming) | ATP + L-glutamate + tRNA(Glu) <=> diphosphate(3-) + AMP + L-glutamyl-tRNA(Glu) | intracellular | 6.1.1.17, 6.1.1.24 | L2B795_00465 or MetaCyc_GJU4_472_MONOMER | -
MNXR59559_i: Glu-tRNA(Gln):L-glutamine amido-ligase(ADP-forming) | H2O + ATP + L-glutamine zwitterion + L-glutamyl-tRNA(Glu) <=> 2 H(+) + ADP + L-glutamate + Gln-tRNA(Gln) + phosphate | intracellular | 6.3.5.7 | L2B795_00003 or L2B795_00004 or L2B795_00005 or MetaCyc_GJU4_3_MONOMER | -
MNXR35885_i: L-Glutamine:tRNA(Gln) ligase (AMP-forming) | H(+) + diphosphate(3-) + AMP + Gln-tRNA(Gln) <=> ATP + L-glutamine zwitterion + tRNA(Gln) | intracellular | 6.1.1.18 | - | -
MNXR36000_i: Asp-tRNA(Asn):L-glutamine amido-ligase (ADP-forming) | H2O + ATP + L-glutamine zwitterion + L-aspartyl-tRNA(Asn) <=> 2 H(+) + ADP + L-glutamate + Asn-tRNA(Asn) + phosphate | intracellular | 6.3.5.6 | L2B795_00003 or L2B795_00004 or L2B795_00005 or MetaCyc_GJU4_3_MONOMER | -
MNXR48605_i: L-Asparagine:tRNA(Asn) ligase (AMP-forming) | H(+) + diphosphate(3-) + AMP + Asn-tRNA(Asn) <=> L-asparagine zwitterion + ATP + tRNA(Asn) | intracellular | 6.1.1.22 | - | -
MNXR48604_i: L-Aspartate:tRNAAsp ligase (AMP-forming) | ATP + L-aspartate(1-) + tRNA(Asn) <=> diphosphate(3-) + AMP + L-aspartyl-tRNA(Asn) | intracellular | 6.1.1.-, 6.1.1.23 | - | -
MNXR55086_i: L-Aspartate:tRNA(Asp) ligase (AMP-forming) | ATP + L-aspartate(1-) + tRNA(Asp) <=> diphosphate(3-) + AMP + L-aspartyl-tRNA(Asn) | intracellular | 6.1.1.12, 6.1.1.23 | L2B795_00570 or MetaCyc_GJU4_573_MONOMER | -
MNXR48610_i: L-Isoleucine:tRNA(Ile) ligase (AMP-forming) | H(+) + diphosphate(3-) + AMP + L-isoleucyl-tRNA(Ile) <=> L-isoleucine zwitterion + ATP + tRNA(Ile) | intracellular | 6.1.1.5 | L2B795_00021 | -
MNXR48609_i: L-Histidine:tRNA(His) ligase (AMP-forming) | H(+) + diphosphate(3-) + AMP + L-histidyl-tRNA(His) <=> L-histidine zwitterion + ATP + tRNA(His) | intracellular | 6.1.1.21 | L2B795_00571 or MetaCyc_GJU4_574_MONOMER | -
MNXR48614_i: L-Phenylalanine:tRNA(Ala) ligase (AMP-forming) | H(+) + diphosphate(3-) + AMP + L-phenylalanyl-tRNA(Phe) <=> ATP + tRNA(Phe) + L-phenylalanine | intracellular | 6.1.1.20 | L2B795_00498 or L2B795_00889 or MetaCyc_GJU4_505_MONOMER or MetaCyc_GJU4_890_MONOMER | -
MNXR48603_i: L-Arginine:tRNA(Arg) ligase (AMP-forming) | 2 H(+) + diphosphate(3-) + AMP + Arg-tRNA(Arg) <=> ATP + L-argininium(1+) + tRNA(Arg) | intracellular | 6.1.1.19 | L2B795_00474 or MetaCyc_GJU4_481_MONOMER | -
MNXR48608_i: glycine:tRNA(Gly) ligase (AMP-forming) | H(+) + diphosphate(3-) + AMP + glycyl-tRNA(Gly) <=> glycine + ATP + tRNA(Gly) | intracellular | 6.1.1.14 | L2B795_00844 or MetaCyc_GJU4_846_MONOMER | -
MNXR48615_i: L-Serine:tRNA(Ser) ligase (AMP-forming) | H(+) + diphosphate(3-) + AMP + L-seryl-tRNA(Ser) <=> ATP + L-serine + tRNA(Ser) | intracellular | 6.1.1.11 | L2B795_00769 or MetaCyc_GJU4_770_MONOMER | -
MNXR60695_i: L-serine:tRNASec ligase (AMP-forming) | H(+) + ATP + L-serine + tRNA(Sec) <=> diphosphate(3-) + AMP + L-seryl-tRNA(Sec) | intracellular | 6.1.1.11 | L2B795_00769 or MetaCyc_GJU4_770_MONOMER | -
MNXR50045_i: L-Valine:tRNAVal ligase (AMP-forming) | H(+) + diphosphate(3-) + AMP + L-valyl-tRNA(Val) <=> L-valine zwitterion + ATP + tRNA(Val) | intracellular | 6.1.1.9 | L2B795_00308 or MetaCyc_GJU4_316_MONOMER | -
MNXR39686_i: L-Alanine:tRNA(Ala) ligase (AMP-forming) | H(+) + diphosphate(3-) + AMP + Ala-tRNA(Ala) <=> ATP + L-alanine zwitterion + tRNA(Ala) | intracellular | 6.1.1.7 | L2B795_00793 or MetaCyc_GJU4_794_MONOMER | -
MNXR55679_i: L-Lysine:tRNALys ligase (AMP-forming) | H(+) + ATP + L-lysinium(1+) + MNXM95609 <=> diphosphate(3-) + AMP + L-lysyl-tRNA(Lys) | intracellular | 6.1.1.6 | L2B795_00830 or MetaCyc_GJU4_830_MONOMER | -
MNXR48611_i: L-Leucine:tRNA(Leu) ligase (AMP-forming) | H(+) + diphosphate(3-) + AMP + Leu-tRNA(Leu) <=> L-leucine zwitterion + ATP + tRNA(Leu) | intracellular | 6.1.1.4 | L2B795_00213 or MetaCyc_GJU4_220_MONOMER | -
MNXR48616_i: L-Threonine:tRNA(Thr) ligase (AMP-forming) | H(+) + diphosphate(3-) + AMP + L-threonyl-tRNA(Thr) <=> L-threonine zwitterion + ATP + tRNA(Thr) | intracellular | 6.1.1.3 | L2B795_00609 or MetaCyc_GJU4_612_MONOMER | -
MNXR48617_i: L-Tryptophan -tRNA(Trp) ligase (AMP-forming) | H(+) + diphosphate(3-) + AMP + L-tryptophyl-tRNA(Trp) <=> ATP + tRNA(Trp) + L-tryptophan zwitterion | intracellular | 6.1.1.2 | L2B795_00613 or MetaCyc_GJU4_616_MONOMER | -
MNXR39679_i: L-Tyrosine:tRNA(Tyr) ligase (AMP-forming) | H(+) + diphosphate(3-) + AMP + L-tyrosyl-tRNA(Tyr) <=> ATP + L-tyrosine zwitterion + tRNA(Tyr) | intracellular | 6.1.1.1 | L2B795_00065 or MetaCyc_GJU4_66_MONOMER | -
MNXR39691_i: L-proline:tRNA(Pro) ligase (AMP-forming) | H(+) + diphosphate(3-) + AMP + L-prolyl-tRNA(Pro) <=> L-proline + ATP + tRNA(Pro) | intracellular | 6.1.1.15 | L2B795_00408 or MetaCyc_GJU4_415_MONOMER | -
MNXR59509_i: L-Glutamate:tRNA(Gln) ligase (AMP-forming) | H(+) + ATP + tRNA(Gln) + L-glutamate <=> diphosphate(3-) + AMP + L-glutamyl-tRNA(Glu) | intracellular | 6.1.1.24 | MetaCyc_GJU4_472_MONOMER | -